One subsystem of Model Exported from COBRA Toolbox (duartetorreserick/Genome-scale_metabolic_reconstruction), a genome-scale metabolic model of an organism or community that the file does not name: 3 reactions and 7 genes.
The model file names no subsystems; reactions are grouped by the subsystem or pathway that their identifiers have in BiGG, VMH, KEGG or MetaCyc, so a group may be only a fragment of its pathway.

1. 6-PHOSPHOFRUCTO-2-KINASE-RXN, EC 2.7.1.105
   ATP + beta-D-fructofuranose 6-phosphate -> H+ + ADP + beta-D-fructose 2,6-bisphosphate  (cytosol)
   Genes: G_PHVUL.008G259400 [PHVUL.008G259400] or G_PHVUL.006G069900 [PHVUL.006G069900]

2. 2.7.7.13-RXN
   H+ + GTP + alpha-D-mannose 1-phosphate -> GDP-alpha-D-mannose + diphosphate  (cytosol)
   Genes: G_PHVUL.009G182400 [PHVUL.009G182400] or G_PHVUL.008G230600 [PHVUL.008G230600] or G_PHVUL.004G022400 [PHVUL.004G022400] or G_PHVUL.001G236801 [PHVUL.001G236801]

3. 1.1.1.271-RXN
   NADP+ + GDP-beta-L-fucose <-> H+ + NADPH + GDP-4-dehydro-alpha-D-rhamnose  (cytosol)
   Genes: G_PHVUL.008G090200 [PHVUL.008G090200]

Subsystem: Fructose and mannose metabolism